AGORA2 Enterobacter hormaechei FDAARGOS 68: Exchange/demand reaction
Organism: Enterobacter hormaechei FDAARGOS 68
189 reactions and 101 genes.

1. Demand for ATP, Cytosolic (DM_atp_c_)
   ATP + H2O => ADP + H+ + phosphate  (cytosol)

2. DNA replication (dreplication)
   => DNA replication  (cytosol)
   Genes: Enterobacter_hormaechei_FDAARGOS_68__.RAST.CDS.453 and unknown gene and Enterobacter_hormaechei_FDAARGOS_68__.RAST.CDS.3921 and Enterobacter_hormaechei_FDAARGOS_68__.RAST.CDS.1123 and Enterobacter_hormaechei_FDAARGOS_68__.RAST.CDS.3060 and Enterobacter_hormaechei_FDAARGOS_68__.RAST.CDS.3798 and unknown gene and Enterobacter_hormaechei_FDAARGOS_68__.RAST.CDS.489 and Enterobacter_hormaechei_FDAARGOS_68__.RAST.CDS.506 and unknown genes and Enterobacter_hormaechei_FDAARGOS_68__.RAST.CDS.4244 and Enterobacter_hormaechei_FDAARGOS_68__.RAST.CDS.4106 and Enterobacter_hormaechei_FDAARGOS_68__.RAST.CDS.1749 and unknown gene and Enterobacter_hormaechei_FDAARGOS_68__.RAST.CDS.1240 and Enterobacter_hormaechei_FDAARGOS_68__.RAST.CDS.4108 and unknown gene and Enterobacter_hormaechei_FDAARGOS_68__.RAST.CDS.3291 and Enterobacter_hormaechei_FDAARGOS_68__.RAST.CDS.4109 and unknown gene and Enterobacter_hormaechei_FDAARGOS_68__.RAST.CDS.2418 and Enterobacter_hormaechei_FDAARGOS_68__.RAST.CDS.2869

3. Protein biosynthesis (pbiosynthesis)
   => Protein biosynthesis  (cytosol)
   Genes: Enterobacter_hormaechei_FDAARGOS_68__.RAST.CDS.2597 and Enterobacter_hormaechei_FDAARGOS_68__.RAST.CDS.3867 and Enterobacter_hormaechei_FDAARGOS_68__.RAST.CDS.244 and Enterobacter_hormaechei_FDAARGOS_68__.RAST.CDS.220 and Enterobacter_hormaechei_FDAARGOS_68__.RAST.CDS.4318 and Enterobacter_hormaechei_FDAARGOS_68__.RAST.CDS.363 and Enterobacter_hormaechei_FDAARGOS_68__.RAST.CDS.2201 and unknown gene and Enterobacter_hormaechei_FDAARGOS_68__.RAST.CDS.227 and Enterobacter_hormaechei_FDAARGOS_68__.RAST.CDS.222 and Enterobacter_hormaechei_FDAARGOS_68__.RAST.CDS.3981 and Enterobacter_hormaechei_FDAARGOS_68__.RAST.CDS.237 and Enterobacter_hormaechei_FDAARGOS_68__.RAST.CDS.223 and Enterobacter_hormaechei_FDAARGOS_68__.RAST.CDS.211 and Enterobacter_hormaechei_FDAARGOS_68__.RAST.CDS.953 and Enterobacter_hormaechei_FDAARGOS_68__.RAST.CDS.3306 and Enterobacter_hormaechei_FDAARGOS_68__.RAST.CDS.2303 and unknown gene and Enterobacter_hormaechei_FDAARGOS_68__.RAST.CDS.225 and Enterobacter_hormaechei_FDAARGOS_68__.RAST.CDS.3980 and Enterobacter_hormaechei_FDAARGOS_68__.RAST.CDS.1551 and Enterobacter_hormaechei_FDAARGOS_68__.RAST.CDS.215 and Enterobacter_hormaechei_FDAARGOS_68__.RAST.CDS.2428 and Enterobacter_hormaechei_FDAARGOS_68__.RAST.CDS.3452 and Enterobacter_hormaechei_FDAARGOS_68__.RAST.CDS.2307 and Enterobacter_hormaechei_FDAARGOS_68__.RAST.CDS.3075 and Enterobacter_hormaechei_FDAARGOS_68__.RAST.CDS.1543 and Enterobacter_hormaechei_FDAARGOS_68__.RAST.CDS.3865 and Enterobacter_hormaechei_FDAARGOS_68__.RAST.CDS.233 and Enterobacter_hormaechei_FDAARGOS_68__.RAST.CDS.229 and Enterobacter_hormaechei_FDAARGOS_68__.RAST.CDS.212 and Enterobacter_hormaechei_FDAARGOS_68__.RAST.CDS.3450 and Enterobacter_hormaechei_FDAARGOS_68__.RAST.CDS.219 and Enterobacter_hormaechei_FDAARGOS_68__.RAST.CDS.228 and Enterobacter_hormaechei_FDAARGOS_68__.RAST.CDS.214 and Enterobacter_hormaechei_FDAARGOS_68__.RAST.CDS.2302 and Enterobacter_hormaechei_FDAARGOS_68__.RAST.CDS.343 and Enterobacter_hormaechei_FDAARGOS_68__.RAST.CDS.4110 and Enterobacter_hormaechei_FDAARGOS_68__.RAST.CDS.1038 and unknown gene and Enterobacter_hormaechei_FDAARGOS_68__.RAST.CDS.230 and Enterobacter_hormaechei_FDAARGOS_68__.RAST.CDS.204 and Enterobacter_hormaechei_FDAARGOS_68__.RAST.CDS.950 and Enterobacter_hormaechei_FDAARGOS_68__.RAST.CDS.221 and Enterobacter_hormaechei_FDAARGOS_68__.RAST.CDS.313 and Enterobacter_hormaechei_FDAARGOS_68__.RAST.CDS.294 and Enterobacter_hormaechei_FDAARGOS_68__.RAST.CDS.217 and Enterobacter_hormaechei_FDAARGOS_68__.RAST.CDS.3030 and Enterobacter_hormaechei_FDAARGOS_68__.RAST.CDS.3672 and Enterobacter_hormaechei_FDAARGOS_68__.RAST.CDS.205 and Enterobacter_hormaechei_FDAARGOS_68__.RAST.CDS.3670 and Enterobacter_hormaechei_FDAARGOS_68__.RAST.CDS.3287 and Enterobacter_hormaechei_FDAARGOS_68__.RAST.CDS.218 and Enterobacter_hormaechei_FDAARGOS_68__.RAST.CDS.295 and Enterobacter_hormaechei_FDAARGOS_68__.RAST.CDS.226 and Enterobacter_hormaechei_FDAARGOS_68__.RAST.CDS.213 and Enterobacter_hormaechei_FDAARGOS_68__.RAST.CDS.231 and Enterobacter_hormaechei_FDAARGOS_68__.RAST.CDS.627 and (Enterobacter_hormaechei_FDAARGOS_68__.RAST.CDS.3578 or Enterobacter_hormaechei_FDAARGOS_68__.RAST.CDS.167) and Enterobacter_hormaechei_FDAARGOS_68__.RAST.CDS.1315 and Enterobacter_hormaechei_FDAARGOS_68__.RAST.CDS.454 and Enterobacter_hormaechei_FDAARGOS_68__.RAST.CDS.2561 and unknown gene and Enterobacter_hormaechei_FDAARGOS_68__.RAST.CDS.3669 and Enterobacter_hormaechei_FDAARGOS_68__.RAST.CDS.3866 and Enterobacter_hormaechei_FDAARGOS_68__.RAST.CDS.2304 and Enterobacter_hormaechei_FDAARGOS_68__.RAST.CDS.224 and Enterobacter_hormaechei_FDAARGOS_68__.RAST.CDS.344 and Enterobacter_hormaechei_FDAARGOS_68__.RAST.CDS.4317 and (Enterobacter_hormaechei_FDAARGOS_68__.RAST.CDS.3076 or Enterobacter_hormaechei_FDAARGOS_68__.RAST.CDS.4245) and Enterobacter_hormaechei_FDAARGOS_68__.RAST.CDS.2305 and Enterobacter_hormaechei_FDAARGOS_68__.RAST.CDS.1128 and Enterobacter_hormaechei_FDAARGOS_68__.RAST.CDS.216 and Enterobacter_hormaechei_FDAARGOS_68__.RAST.CDS.235 and Enterobacter_hormaechei_FDAARGOS_68__.RAST.CDS.854 and Enterobacter_hormaechei_FDAARGOS_68__.RAST.CDS.2867 and Enterobacter_hormaechei_FDAARGOS_68__.RAST.CDS.801

4. RNA transcription (rtranscription)
   => RNA transcription  (cytosol)
   Genes: Enterobacter_hormaechei_FDAARGOS_68__.RAST.CDS.236 and Enterobacter_hormaechei_FDAARGOS_68__.RAST.CDS.4111 and Enterobacter_hormaechei_FDAARGOS_68__.RAST.CDS.469 and Enterobacter_hormaechei_FDAARGOS_68__.RAST.CDS.452 and Enterobacter_hormaechei_FDAARGOS_68__.RAST.CDS.3864 and unknown gene and Enterobacter_hormaechei_FDAARGOS_68__.RAST.CDS.359 and Enterobacter_hormaechei_FDAARGOS_68__.RAST.CDS.952 and Enterobacter_hormaechei_FDAARGOS_68__.RAST.CDS.1159 and Enterobacter_hormaechei_FDAARGOS_68__.RAST.CDS.3863 and unknown genes and Enterobacter_hormaechei_FDAARGOS_68__.RAST.CDS.989

Boundary reactions, cytosol, leaves the system: 2-(Hydroxymethyl)phenol; 4-Hydroxy-benzyl alcohol; 5-deoxyribose; 5-Methylthio-D-ribose; Hydroquinone.

Boundary reactions, cytosol, both ways: 4,5-dihydroxy-2,3-pentanedione; Produced biomass.

Boundary reactions, extracellular space, both ways: (S)-propane-1,2-diol; 1,5-Diaminopentane; meso-2,6-Diaminoheptanedioate; 2-Dehydro-3-deoxy-D-gluconate; (3,4-dihydroxyphenyl)acetate; 3-Hydroxyphenylacetate; 4-Aminobenzoate; L-cysteate(1-); Acetate; Acetaldehyde; N-acetyl-D-glucosamine; (R)-Acetoin; Adenosine; Adenosylcobalamin; 2-Oxoglutarate; D-alanine; L-alanine; L-alanyl-L-aspartate; L-alanyl-L-glutamine; L-alanyl-L-glutamate; L-alanylglycine; L-alanyl-L-histidine; L-alanyl-L-leucine; L-alanyl-L-threonine; L-arabinose; Arbutin; L-arginine; arsenite; arsenate; L-aspartate; R R 2 3 Butanediol; butanesulfonate; benzoate; Benzamide; calcium(2+); Cob(I)alamin; Cob(II)alamin; Cadmium; cellobiose; L-cysteinylglycine; Choline; Citrate; Chloride; Carbon dioxide; Co2+; cytosine; Cu2+; Cytidine; 2-deoxyadenosine; Deoxycytidine; Deoxyguanosine; Diacetyl; Deoxyinosine; 2-deoxy-D-ribose; Deoxyuridine; ethanesulfonate; Ethanol; Fe2+; Fe3+; Ferrichrome; Folate; Formate; D-Fructose; L-Fucose 1-phosphate; Fumarate; D-Glucose 6-phosphate; D-Galactose; D-Galactarate; D-Galactonate; galactitol; D-Galacturonate; D-Glucosamine; glycolaldehyde; D-glucose; D-gluconate; D-glucarate(2-); D-glucuronate; L-glutamine; L-glutamate; Glycine; Glycyl-L-asparagine; Glycyl-L-aspartate; glycine betaine; Glycerol; Glycerol 3-phosphate; Gly-Cys; Glycyl-L-glutamine; Glycyl-L-glutamate; Glycylleucine; Glycyl-L-methionine; Glycylphenylalanine; Glycylproline; Glycyl-L-tyrosine; Guanosine; proton; Water; Hexadecanoate (n-C16:0); hexanesulfonate; Hg2+; L-histidine; Hypoxanthine; L-isoleucine; Inosine; Isethionic acid; potassium; D-lactate; L-lactate; Lactose; L-leucine; L-lysine; L-Lyxose; L-malate; Maltose; Maltohexaose; maltotriose; D-Mannose; D-Mannose 6-phosphate; mannotriose (beta-1,4); Melibiose; D-Methionine; L-methionine; L-methionyl-L-alanine; L-methionine-R-sulfoxide; L-Methionine Sulfoxide; magnesium; Mn2+; D-Mannitol; 3-(n-Morpholino)Propanesulfonic Acid; Menaquinone 8; methanesulfonate; Sodium; Ammonium; nickel; NMN; O2; octadecanoate (n-C18:0); Ornithine; oxalate(2-); phenylacetate; Lead; L-phenylalanine; Protoheme; hydrogenphosphate; (R)-Pantothenate; Diphosphate; Phenylpropanoate; L-proline; Putrescine; Ubiquinone-8; Raffinose.

Boundary reactions, extracellular space, both ways: D-ribose; L-Rhamnose; Salicin; D-glucitol; D-serine; L-serine; Siroheme; sulfate; Spermidine; Stachyose; Succinate; Sucrose; sulfoacetate; Taurine; Thiamin; L-threonine; Thymidine; Trehalose; L-tryptophan; thiosulfate(2-); tetradecanoate (n-C14:0); L-tyrosine; uracil; Uridine; L-valine; Xanthine; aldehydo-D-xylose; Zinc.

Genes: Enterobacter_hormaechei_FDAARGOS_68__.RAST.CDS.453, Enterobacter_hormaechei_FDAARGOS_68__.RAST.CDS.3921, Enterobacter_hormaechei_FDAARGOS_68__.RAST.CDS.1123, Enterobacter_hormaechei_FDAARGOS_68__.RAST.CDS.3060, Enterobacter_hormaechei_FDAARGOS_68__.RAST.CDS.3798, Enterobacter_hormaechei_FDAARGOS_68__.RAST.CDS.489, Enterobacter_hormaechei_FDAARGOS_68__.RAST.CDS.506, Enterobacter_hormaechei_FDAARGOS_68__.RAST.CDS.4244, Enterobacter_hormaechei_FDAARGOS_68__.RAST.CDS.4106, Enterobacter_hormaechei_FDAARGOS_68__.RAST.CDS.1749, Enterobacter_hormaechei_FDAARGOS_68__.RAST.CDS.1240, Enterobacter_hormaechei_FDAARGOS_68__.RAST.CDS.4108, Enterobacter_hormaechei_FDAARGOS_68__.RAST.CDS.3291, Enterobacter_hormaechei_FDAARGOS_68__.RAST.CDS.4109, Enterobacter_hormaechei_FDAARGOS_68__.RAST.CDS.2418, Enterobacter_hormaechei_FDAARGOS_68__.RAST.CDS.2869, Enterobacter_hormaechei_FDAARGOS_68__.RAST.CDS.2597, Enterobacter_hormaechei_FDAARGOS_68__.RAST.CDS.3867, Enterobacter_hormaechei_FDAARGOS_68__.RAST.CDS.244, Enterobacter_hormaechei_FDAARGOS_68__.RAST.CDS.220, Enterobacter_hormaechei_FDAARGOS_68__.RAST.CDS.4318, Enterobacter_hormaechei_FDAARGOS_68__.RAST.CDS.363, Enterobacter_hormaechei_FDAARGOS_68__.RAST.CDS.2201, Enterobacter_hormaechei_FDAARGOS_68__.RAST.CDS.227, Enterobacter_hormaechei_FDAARGOS_68__.RAST.CDS.222, Enterobacter_hormaechei_FDAARGOS_68__.RAST.CDS.3981, Enterobacter_hormaechei_FDAARGOS_68__.RAST.CDS.237, Enterobacter_hormaechei_FDAARGOS_68__.RAST.CDS.223, Enterobacter_hormaechei_FDAARGOS_68__.RAST.CDS.211, Enterobacter_hormaechei_FDAARGOS_68__.RAST.CDS.953, Enterobacter_hormaechei_FDAARGOS_68__.RAST.CDS.3306, Enterobacter_hormaechei_FDAARGOS_68__.RAST.CDS.2303, Enterobacter_hormaechei_FDAARGOS_68__.RAST.CDS.225, Enterobacter_hormaechei_FDAARGOS_68__.RAST.CDS.3980, Enterobacter_hormaechei_FDAARGOS_68__.RAST.CDS.1551, Enterobacter_hormaechei_FDAARGOS_68__.RAST.CDS.215, Enterobacter_hormaechei_FDAARGOS_68__.RAST.CDS.2428, Enterobacter_hormaechei_FDAARGOS_68__.RAST.CDS.3452, Enterobacter_hormaechei_FDAARGOS_68__.RAST.CDS.2307, Enterobacter_hormaechei_FDAARGOS_68__.RAST.CDS.3075, Enterobacter_hormaechei_FDAARGOS_68__.RAST.CDS.1543, Enterobacter_hormaechei_FDAARGOS_68__.RAST.CDS.3865, Enterobacter_hormaechei_FDAARGOS_68__.RAST.CDS.233, Enterobacter_hormaechei_FDAARGOS_68__.RAST.CDS.229, Enterobacter_hormaechei_FDAARGOS_68__.RAST.CDS.212, Enterobacter_hormaechei_FDAARGOS_68__.RAST.CDS.3450, Enterobacter_hormaechei_FDAARGOS_68__.RAST.CDS.219, Enterobacter_hormaechei_FDAARGOS_68__.RAST.CDS.228, Enterobacter_hormaechei_FDAARGOS_68__.RAST.CDS.214, Enterobacter_hormaechei_FDAARGOS_68__.RAST.CDS.2302, Enterobacter_hormaechei_FDAARGOS_68__.RAST.CDS.343, Enterobacter_hormaechei_FDAARGOS_68__.RAST.CDS.4110, Enterobacter_hormaechei_FDAARGOS_68__.RAST.CDS.1038, Enterobacter_hormaechei_FDAARGOS_68__.RAST.CDS.230, Enterobacter_hormaechei_FDAARGOS_68__.RAST.CDS.204, Enterobacter_hormaechei_FDAARGOS_68__.RAST.CDS.950, Enterobacter_hormaechei_FDAARGOS_68__.RAST.CDS.221, Enterobacter_hormaechei_FDAARGOS_68__.RAST.CDS.313, Enterobacter_hormaechei_FDAARGOS_68__.RAST.CDS.294, Enterobacter_hormaechei_FDAARGOS_68__.RAST.CDS.217, Enterobacter_hormaechei_FDAARGOS_68__.RAST.CDS.3030, Enterobacter_hormaechei_FDAARGOS_68__.RAST.CDS.3672, Enterobacter_hormaechei_FDAARGOS_68__.RAST.CDS.205, Enterobacter_hormaechei_FDAARGOS_68__.RAST.CDS.3670, Enterobacter_hormaechei_FDAARGOS_68__.RAST.CDS.3287, Enterobacter_hormaechei_FDAARGOS_68__.RAST.CDS.218, Enterobacter_hormaechei_FDAARGOS_68__.RAST.CDS.295, Enterobacter_hormaechei_FDAARGOS_68__.RAST.CDS.226, Enterobacter_hormaechei_FDAARGOS_68__.RAST.CDS.213, Enterobacter_hormaechei_FDAARGOS_68__.RAST.CDS.231, Enterobacter_hormaechei_FDAARGOS_68__.RAST.CDS.627, Enterobacter_hormaechei_FDAARGOS_68__.RAST.CDS.3578, Enterobacter_hormaechei_FDAARGOS_68__.RAST.CDS.167, Enterobacter_hormaechei_FDAARGOS_68__.RAST.CDS.1315, Enterobacter_hormaechei_FDAARGOS_68__.RAST.CDS.454, Enterobacter_hormaechei_FDAARGOS_68__.RAST.CDS.2561, Enterobacter_hormaechei_FDAARGOS_68__.RAST.CDS.3669, Enterobacter_hormaechei_FDAARGOS_68__.RAST.CDS.3866, Enterobacter_hormaechei_FDAARGOS_68__.RAST.CDS.2304, Enterobacter_hormaechei_FDAARGOS_68__.RAST.CDS.224, Enterobacter_hormaechei_FDAARGOS_68__.RAST.CDS.344, Enterobacter_hormaechei_FDAARGOS_68__.RAST.CDS.4317, Enterobacter_hormaechei_FDAARGOS_68__.RAST.CDS.3076, Enterobacter_hormaechei_FDAARGOS_68__.RAST.CDS.4245, Enterobacter_hormaechei_FDAARGOS_68__.RAST.CDS.2305, Enterobacter_hormaechei_FDAARGOS_68__.RAST.CDS.1128, Enterobacter_hormaechei_FDAARGOS_68__.RAST.CDS.216, Enterobacter_hormaechei_FDAARGOS_68__.RAST.CDS.235, Enterobacter_hormaechei_FDAARGOS_68__.RAST.CDS.854, Enterobacter_hormaechei_FDAARGOS_68__.RAST.CDS.2867, Enterobacter_hormaechei_FDAARGOS_68__.RAST.CDS.801, Enterobacter_hormaechei_FDAARGOS_68__.RAST.CDS.236, Enterobacter_hormaechei_FDAARGOS_68__.RAST.CDS.4111, Enterobacter_hormaechei_FDAARGOS_68__.RAST.CDS.469, Enterobacter_hormaechei_FDAARGOS_68__.RAST.CDS.452, Enterobacter_hormaechei_FDAARGOS_68__.RAST.CDS.3864, Enterobacter_hormaechei_FDAARGOS_68__.RAST.CDS.359, Enterobacter_hormaechei_FDAARGOS_68__.RAST.CDS.952, Enterobacter_hormaechei_FDAARGOS_68__.RAST.CDS.1159, Enterobacter_hormaechei_FDAARGOS_68__.RAST.CDS.3863, Enterobacter_hormaechei_FDAARGOS_68__.RAST.CDS.989